Organism: Escherichia coli
Category: Metabolic

Summary:
Phospholipids are membrane components in E. coli. The major phospholipids of E. coli are phosphatidylethanolamine, phosphatidylglycerol and cardiolipin. All phospholipids contain sn-glycerol-3-phosphate esterified with fatty acids at the sn-1 and sn-2 positions. The reaction starts from a glycerone phosphate (dihydroxyacetone phosphate) produced in glycolysis. The glycerone phosphate is transformed to a sn-glycerol 3-phosphate (glycerol 3 phosphate) by NADPH driven glycerol-3-phosphate dehydrogenase. Sn-glycerol 3-phosphate is transformed to a 1-acyl-sn-glycerol 3-phosphate(1-oleyl-2-lyso-phosphatidate , 1-palmitoylglycerol 3-phosphate , 1-stearoyl-sn-glycerol 3-phosphate). This can be achieve by a sn-glycerol-3-phosphate 1-0-acyltransferase that interacts either with a long-chain acyl-CoA or with an acyl-[acp]. The 1-acyl-sn-glycerol 3-phosphate is transformed into a 1,2-diacyl-sn-glycerol 3-phosphate through a 1-acylglycerol-3-phosphate O-acyltransferase. This compound is then converted into a CPD-diacylglycerol through a CTP (phosphatidate cytididyltransferase. CPD-diacylglycerol can be transformed either to a L-1-phosphatidylserine or a L-1-phosphatidylglycerol-phosphate through a phosphatidylserine synthase or a phosphatidylglycerophosphate synthase respectively. The L-1-phosphatidylserine transforms into L-1-phosphatidylethanolamine through a phosphatidylserine decarboxylase, o the other hand L-1-phosphatidylglycerol-phosphate gets transformed into a L-1-phosphatidyl-glycerol through a phosphatidylglycerophosphatase. These 2 products combines produce a cardiolipin and a ethanolamine. The L-1 phosphatidyl-glycerol can also interact with cardiolipin synthase resulting in a glycerol and a cardiolipin.

References:
PMID 26443744

Pathway: Phospholipid Biosynthesis CL(14:0/16:1(9Z)/18:0/20:0) (PW758443)